One subsystem of Model Exported from COBRA Toolbox (muratakdogan06/Surrogate-guided-MOBO-for-PHB-production), a genome-scale metabolic model of an organism or community that the file does not name: 344 reactions and 88 genes (part 2 of 3).

- H2O + 1,2-dianteisopentadecanoyl-sn-glycerol 3-phosphate => H+ + Orthophosphate + 1,2-Dianteisopentadecanoyl-sn-glycerol in the cytosol. anteisopentadecanoyl-phosphatidic acid phosphatase (EC 3.1.3.27), encoded by COBRAProtein498 or COBRAProtein499.
- ATP + 1,2-Dianteisopentadecanoyl-sn-glycerol <=> ADP + 1,2-dianteisopentadecanoyl-sn-glycerol 3-phosphate in the cytosol. anteisopentadecanoyl-Diacylglycerol kinase (EC 2.7.1.107), encoded by COBRAProtein501.
- UDP-glucose + 1,2-Dianteisopentadecanoyl-sn-glycerol <=> UDP + Monoglucosyl-1,2 dianteisopentadecanoylglycerol in the cytosol. anteisopentadecanoyl-UDP-glucosyltransferase (monoglucosyl) (EC 2.4.1.315), encoded by COBRAProtein500.
- sn-Glycerol3-phosphate + fa6coa => CoA + 1-isohexadecanoyl-sn-glycerol 3-phosphate in the cytosol. isohexadecanoyl-glycerol-3-phosphate O-acyltransferase (EC 2.3.1.15), encoded by COBRAProtein490 or COBRAProtein489 or COBRAProtein491.
- fa6coa + 1-isohexadecanoyl-sn-glycerol 3-phosphate => CoA + 1,2-diisohexadecanoyl-sn-glycerol 3-phosphate in the cytosol. isohexadecanoyl-1-acylglycerol-3-phosphate O-acyltransferase (EC 2.3.1.51), encoded by COBRAProtein493 or COBRAProtein492.
- 1,2-diisohexadecanoyl-sn-glycerol 3-phosphate + CTP <=> Diphosphate + CDP-1,2-diisohexadecanoylglycerol in the cytosol. isohexadecanoyl-phosphatidate cytidylyltransferase (EC 2.7.7.41), encoded by COBRAProtein494.
- L-Serine + CDP-1,2-diisohexadecanoylglycerol => H+ + CMP + Diisohexadecanoylphosphatidylserine in the cytosol. isohexadecanoyl-CDPdiacylglycerol-serine O-phosphatidyltransferase (EC 2.7.8.8), encoded by COBRAProtein495 and COBRAProtein496.
- 2 H+ + Diisohexadecanoylphosphatidylserine <=> CO2 + Diisohexadecanoylphosphatidylethanolamine in the cytosol. isohexadecanoyl-phosphatidylserine decarboxylase (EC 4.1.1.65), encoded by COBRAProtein497.
- sn-Glycerol3-phosphate + CDP-1,2-diisohexadecanoylglycerol <=> CMP + Diisohexadecanoylphosphatidylglycerophosphate in the cytosol. isohexadecanoyl-CDPdiacylglycerol:sn-glycerol-3-phosphate 3-phosphatidyltransferase (EC 2.7.8.5), encoded by COBRAProtein502.
- H2O + Diisohexadecanoylphosphatidylglycerophosphate => H+ + Orthophosphate + Diisohexadecanoylphosphatidylglycerol in the cytosol. isohexadecanoyl-Phosphatidylglycerophosphate phosphohydrolase (EC 3.1.3.27), encoded by COBRAProtein498 or COBRAProtein499.
- H+ + ATP + L-Lysine + Diisohexadecanoylphosphatidylglycerol => AMP + Diphosphate + Isohexadecanoyllysylphophatidylglycerol in the cytosol. isohexadecanoyl-lysylphosphatidylglycerol synthesis, no gene assigned.
- H2O + 1,2-diisohexadecanoyl-sn-glycerol 3-phosphate => H+ + Orthophosphate + 1,2-Diisohexadecanoyl-sn-glycerol in the cytosol. isohexadecanoyl-phosphatidic acid phosphatase (EC 3.1.3.27), encoded by COBRAProtein498 or COBRAProtein499.
- ATP + 1,2-Diisohexadecanoyl-sn-glycerol <=> ADP + 1,2-diisohexadecanoyl-sn-glycerol 3-phosphate in the cytosol. isohexadecanoyl-Diacylglycerol kinase (EC 2.7.1.107), encoded by COBRAProtein501.
- UDP-glucose + 1,2-Diisohexadecanoyl-sn-glycerol <=> UDP + Monoglucosyl-1,2 diisohexadecanoylglycerol in the cytosol. isohexadecanoyl-UDP-glucosyltransferase (monoglucosyl) (EC 2.4.1.315), encoded by COBRAProtein500.
- UDP-glucose + Diglucosyl-1,2 dipalmitoylglycerol <=> UDP + Triglucosyl-1,2 dipalmitoylglycerol in the cytosol. palmitoyl-UDP-glucosyltransferase (triglucosyl) (EC 2.4.1.315), encoded by COBRAProtein500.
- UDP-glucose + Diglucosyl-1,2 dimyristoylglycerol <=> UDP + Triglucosyl-1,2 dimyristoylglycerol in the cytosol. myristoyl-UDP-glucosyltransferase (triglucosyl) (EC 2.4.1.315), encoded by COBRAProtein500.
- UDP-glucose + Diglucosyl-1,2 distearoylglycerol <=> UDP + Triglucosyl-1,2 distearoylglycerol in the cytosol. stearoyl-UDP-glucosyltransferase (triglucosyl) (EC 2.4.1.315), encoded by COBRAProtein500.
- UDP-glucose + Diglucosyl-1,2 diisoheptadecanoylglycerol <=> UDP + Triglucosyl-1,2 diisoheptadecanoylglycerol in the cytosol. isoheptadecanoyl-UDP-glucosyltransferase (triglucosyl) (EC 2.4.1.315), encoded by COBRAProtein500.
- UDP-glucose + Diglucosyl-1,2 dianteisoheptadecanoylglycerol <=> UDP + Triglucosyl-1,2 dianteisoheptadecanoylglycerol in the cytosol. anteisoheptadecanoyl-UDP-glucosyltransferase (triglucosyl) (EC 2.4.1.315), encoded by COBRAProtein500.
- UDP-glucose + Diglucosyl-1,2 diisotetradecanoylglycerol <=> UDP + Triglucosyl-1,2 diisotetradecanoylglycerol in the cytosol. isotetradecanoyl-UDP-glucosyltransferase (triglucosyl) (EC 2.4.1.315), encoded by COBRAProtein500.
- UDP-glucose + Diglucosyl-1,2 diisopentadecanoylglycerol <=> UDP + Triglucosyl-1,2 diisopentadecanoylglycerol in the cytosol. isopentadecanoyl-UDP-glucosyltransferase (triglucosyl) (EC 2.4.1.315), encoded by COBRAProtein500.
- UDP-glucose + Diglucosyl-1,2 dianteisopentadecanoylglycerol <=> UDP + Triglucosyl-1,2 dianteisopentadecanoylglycerol in the cytosol. anteisopentadecanoyl-UDP-glucosyltransferase (triglucosyl) (EC 2.4.1.315), encoded by COBRAProtein500.
- UDP-glucose + Diglucosyl-1,2 diisohexadecanoylglycerol <=> UDP + Triglucosyl-1,2 diisohexadecanoylglycerol in the cytosol. isohexadecanoyl-UDP-glucosyltransferase (triglucosyl) (EC 2.4.1.315), encoded by COBRAProtein500.
- H2O + 1-Acyl-sn-glycero-3-phosphocholine => sn-glycero-3-Phosphocholine + Fattyacid in the cytosol. lysophospholipase (EC 3.1.1.5), encoded by COBRAProtein422.
- O2 + Reduced flavoprotein + Fattyacid <=> H2O + Oxidized flavoprotein + alpha-Hydroxyfattyacid in the cytosol. unspecific monooxygenase (EC 1.14.14.1), encoded by COBRAProtein1049.
- H2O + sn-glycero-3-Phosphocholine => H+ + sn-Glycerol3-phosphate + Choline in the cytosol. glycerophosphoryl diester phosphodiesterase (glpQ) (EC 3.1.4.46), encoded by COBRAProtein510 or COBRAProtein509 or COBRAProtein508 or COBRAProtein507.
- NAD+ + Choline => NADH + H+ + Betainealdehyde in the cytosol. choline dehydrogenase (EC 1.1.1.1), encoded by COBRAProtein518.
- H2O + 2-Acyl-sn-glycero-3-phosphocholine => sn-glycero-3-Phosphocholine + Fattyacid in the cytosol. lysophospholipase (EC 3.1.1.5), encoded by COBRAProtein422.
- H2O + 2-Acyl-sn-glycero-3-phosphoethanolamine => sn-Glycero-3-phosphoethanolamine + Fattyacid in the cytosol. lysophospholipase (EC 3.1.1.5), encoded by COBRAProtein422.
- H2O + sn-Glycero-3-phosphoethanolamine => H+ + sn-Glycerol3-phosphate + Ethanolamine in the cytosol. glycerophosphoryl diester phosphodiesterase (glpQ) (EC 3.1.4.46), encoded by COBRAProtein510 or COBRAProtein509 or COBRAProtein508 or COBRAProtein507.
- Ethanolamine => Ammonia + Acetaldehyde in the cytosol. ethanolamine ammonia-lyase (acetaldehyde-forming) (EC 4.3.1.7), encoded by COBRAProtein513 and COBRAProtein512 and COBRAProtein511 and COBRAProtein514 and COBRAProtein515 and COBRAProtein516.
- H2O + 1-Acyl-sn-glycero-3-phosphoethanolamine => sn-Glycero-3-phosphoethanolamine + Fattyacid in the cytosol. lysophospholipase (EC 3.1.1.5), encoded by COBRAProtein422.
- Generic lipid content => 5.35e-05 Diisoheptadecanoylphosphatidylethanolamine + 5.35e-05 Dianteisoheptadecanoylphosphatidylethanolamine + 6.06e-05 Diisotetradecanoylphosphatidylethanolamine + 5.8e-05 Diisopentadecanoylphosphatidylethanolamine + 5.8e-05 Dianteisopentadecanoylphosphatidylethanolamine + 5.57e-05 Diisohexadecanoylphosphatidylethanolamine + 5.14e-05 Diisoheptadecanoylphosphatidylglycerol + 5.14e-05 Dianteisoheptadecanoylphosphatidylglycerol + 5.78e-05 Diisotetradecanoylphosphatidylglycerol + 5.55e-05 Diisopentadecanoylphosphatidylglycerol + 5.55e-05 Dianteisopentadecanoylphosphatidylglycerol + 5.33e-05 Diisohexadecanoylphosphatidylglycerol + 5.33e-05 Phosphatidylglycerol dihexadecanoyl + 5.78e-05 Phosphatidylglycerol ditetradecanoyl + 4.95e-05 Phosphatidylglycerol dioctadecanoyl + 2.85e-05 Palmitoylcardiolipin (B. subtilis) + 3.11e-05 Myristoylcardiolipin (B. subtilis) + 2.63e-05 Stearoylcardiolipin (B. subtilis) + 2.74e-05 Isoheptadecanoylcardiolipin (B. subtilis) + 2.74e-05 Anteisoheptadecanoylcardiolipin (B. subtilis) + 2.97e-05 Isopentadecanoylcardiolipin (B. subtilis) + 2.97e-05 Anteisopentadecanoylcardiolipin (B. subtilis) + 2.85e-05 Isohexadecanoylcardiolipin (B. subtilis) + 6.06e-05 phosphatidylethanolamine ditetradecanoyl + 5.57e-05 phosphatidylethanolamine dihexadecanoyl + 5.15e-05 phosphatidylethanolamine dioctadecanoyl in the cytosol. 2-methylbutanoyl-CoA:[acyl-carrier-protein] transferase, no gene assigned.
- 0.001761 Stearoyllipoteichoic acid (n=24), linked, unsubstituted + 0.002339 Stearoyllipoteichoic acid (n=24), linked, D-alanine substituted + 0.009356 Isopentadecanoyllipoteichoic acid (n=24), linked, unsubstituted + 0.00435 Isopentadecanoyllipoteichoic acid (n=24), linked, glucose substituted + 0.01236 Isopentadecanoyllipoteichoic acid (n=24), linked, D-alanine substituted + 0.004866 Palmitoyllipoteichoic acid (n=24), linked, unsubstituted + 0.006441 Palmitoyllipoteichoic acid (n=24), linked, D-alanine substituted + 0.001122 Myristoyllipoteichoic acid (n=24), linked, unsubstituted + 0.0005201 Myristoyllipoteichoic acid (n=24), linked, glucose substituted + 0.002264 Isohexadecanoyllipoteichoic acid (n=24), linked, unsubstituted + 0.002997 Isohexadecanoyllipoteichoic acid (n=24), linked, D-alanine substituted + 0.008667 Anteisoheptadecanoyllipoteichoic acid (n=24), linked, unsubstituted + 0.003687 Isoheptadecanoyllipoteichoic acid (n=24), linked, unsubstituted + 0.01149 Anteisoheptadecanoyllipoteichoic acid (n=24), linked, D-alanine substituted + 0.0008257 Stearoyllipoteichoic acid (n=24), linked, glucose substituted + 0.002032 Palmitoyllipoteichoic acid (n=24), linked, N-acetyl-D-glucosamine + 0.0004655 Myristoyllipoteichoic acid (n=24), linked, N-acetyl-D-glucosamine + 0.004053 Anteisoheptadecanoyllipoteichoic acid (n=24), linked, glucose substituted + 0.003631 Anteisoheptadecanoyllipoteichoic acid (n=24), linked, N-acetyl-D-glucosamine + 0.01585 Anteisopentadecanoyllipoteichoic acid (n=24), linked, unsubstituted + 0.0005365 Isotetradecanoyllipoteichoic acid (n=24), linked, unsubstituted + 0.0002227 Isotetradecanoyllipoteichoic acid (n=24), linked, N-acetyl-D-glucosamine + 0.00737 Anteisopentadecanoyllipoteichoic acid (n=24), linked, glucose substituted + 0.001545 Isoheptadecanoyllipoteichoic acid (n=24), linked, N-acetyl-D-glucosamine + 0.004889 Isoheptadecanoyllipoteichoic acid (n=24), linked, D-alanine substituted + 0.002269 Palmitoyllipoteichoic acid (n=24), linked, glucose substituted + 0.001724 Isoheptadecanoyllipoteichoic acid (n=24), linked, glucose substituted + 0.0002488 Isotetradecanoyllipoteichoic acid (n=24), linked, glucose substituted + 0.001056 Isohexadecanoyllipoteichoic acid (n=24), linked, glucose substituted + 0.0007401 Stearoyllipoteichoic acid (n=24), linked, N-acetyl-D-glucosamine + 0.003895 Isopentadecanoyllipoteichoic acid (n=24), linked, N-acetyl-D-glucosamine + 0.006599 Anteisopentadecanoyllipoteichoic acid (n=24), linked, N-acetyl-D-glucosamine + 0.0009457 Isohexadecanoyllipoteichoic acid (n=24), linked, N-acetyl-D-glucosamine + 0.00148 Myristoyllipoteichoic acid (n=24), linked, D-alanine substituted + 0.0007078 Isotetradecanoyllipoteichoic acid (n=24), linked, D-alanine substituted + 0.02094 Anteisopentadecanoyllipoteichoic acid (n=24), linked, D-alanine substituted <=> Lipoteichoic acid content in the cytosol. 4-methyl-3-oxo-hexanoyl-ACP:malonyl-[acyl-carrier-protein] C-acyltransferase (decarboxylating), no gene assigned.
- CoA + hexadecanoyl-acp <=> Acyl-carrierprotein + palmitoyl-CoA(n-C16:0CoA) in the cytosol. 3-Oxooctodecanoyl-ACP:malonyl-[acyl-carrier-protein] C-acyltransferase (decarboxylating) (EC 2.3.1.2), encoded by COBRAProtein575.
- Acetyl-CoA + Acyl-carrierprotein => CoA + Acetyl-[ACP] in the cytosol. 3-oxoacyl-[acyl-carrier-protein] synthase III (fabH) (EC 2.3.1.180), encoded by COBRAProtein473 or COBRAProtein472.
- H+ + Acetyl-[ACP] + Malonyl-[ACP] => CO2 + Acyl-carrierprotein + Acetoacetyl-[acp] in the cytosol. Decanoyl-[acyl-carrier protein]:malonyl-[acyl-carrier-protein]|C-acyltransferase (decarboxylating)|3-oxoacyl-[acyl-carrier-protein] synthase (n-C12:0)|3oxoacyl-acp synthase (c12:0) (EC 2.3.1.179, 2.3.1.180), encoded by COBRAProtein565.
- Malonyl-CoA + Acyl-carrierprotein <=> CoA + Malonyl-[ACP] in the cytosol. [acyl-carrier-protein] S-malonyltransferase (mdcH) (EC 2.3.1.39), encoded by COBRAProtein474.
- H+ + Malonyl-[ACP] + 2-methylbutyryl-ACP => CO2 + Acyl-carrierprotein + 4-methyl-3-oxo-hexanoyl-ACP in the cytosol. 4-methyl-3-hydroxy-hexanoyl-ACP hydro-lyase (EC 2.3.1.179), encoded by COBRAProtein565.
- H2O + Acyl-carrierprotein => H+ + apoprotein + Pantetheine4-phosphate in the cytosol. [acyl-carrier-protein] phosphodiesterase (EC 3.1.4.14), no gene assigned.
- CoA + apoprotein => H+ + Adenosine3,5-bisphosphate + Acyl-carrierprotein in the cytosol. acyl-carrier protein synthase (EC 2.7.8.7), encoded by COBRAProtein517.
- (S)-2-Methylbutanoyl-CoA + Acyl-carrierprotein <=> CoA + 2-methylbutyryl-ACP in the cytosol. 4-methyl-3-oxo-hexanoyl-ACP:NADP+ oxidoreductase (EC 2.3.1.0), encoded by COBRAProtein575.
- Acyl-carrierprotein + 2-Methylbutanoyl-CoA <=> CoA + 2-methylbutyryl-ACP in the cytosol. 4-methyl-3-oxo-hexanoyl-ACP:malonyl-[acyl-carrier-protein] C-acyltransferase (decarboxylating) (EC 2.3.1.0), encoded by COBRAProtein575.
- 3-Methylbutanoyl-CoA + Acyl-carrierprotein <=> CoA + isovaleryl-ACP in the cytosol. 5-methyl-3-oxo-hexanoyl-ACP:NADP+ oxidoreductase (EC 2.3.1.0), encoded by COBRAProtein575.
- H+ + Malonyl-[ACP] + isovaleryl-ACP => CO2 + Acyl-carrierprotein + 5-methyl-3-oxo-hexanoyl-ACP in the cytosol. 5-methyl-3-hydroxy-hexanoyl-ACP hydro-lyase (EC 2.3.1.179), encoded by COBRAProtein565.
- Isobutyryl-CoA + Acyl-carrierprotein <=> CoA + isobutyryl-ACP in the cytosol. 4-methyl-3-oxo-pentanoyl-ACP:NADP+ oxidoreductase (EC 2.3.1.0), encoded by COBRAProtein575.
- H+ + Malonyl-[ACP] + isobutyryl-ACP => CO2 + Acyl-carrierprotein + 4-methyl-3-oxo-pentanoyl-ACP in the cytosol. 4-methyl-3-hydroxy-pentanoyl-ACP hydro-lyase (EC 2.3.1.179), encoded by COBRAProtein565.
- CoA + 12-methyl-tetra-decanoyl-ACP <=> Acyl-carrierprotein + fa4coa in the cytosol. 13-methyl-tetra-decanoyl-ACP:[acyl-carrier-protein] transferase (EC 2.3.1.0), encoded by COBRAProtein575.
- CoA + 14-methyl-hexa-decanoyl-ACP <=> Acyl-carrierprotein + fa12coa in the cytosol. 15-methyl-hexa-decanoyl-ACP:[acyl-carrier-protein] transferase (EC 2.3.1.0), encoded by COBRAProtein575.
- CoA + 13-methyl-tetra-decanoyl-ACP <=> Acyl-carrierprotein + fa3coa in the cytosol. 12-methyl-tridecanoyl-ACP:[acyl-carrier-protein] transferase (EC 2.3.1.0), encoded by COBRAProtein575.
- CoA + 15-methyl-hexa-decanoyl-ACP <=> Acyl-carrierprotein + fa11coa in the cytosol. 14-methyl-pentadecanoyl-ACP:[acyl-carrier-protein] transferase (EC 2.3.1.0), encoded by COBRAProtein575.
- CoA + 12-methyl-tridecanoyl-ACP <=> Acyl-carrierprotein + fa1coa in the cytosol. tetradecanoyl-ACP:[acyl-carrier-protein] transferase (EC 2.3.1.0), encoded by COBRAProtein575.
- CoA + 14-methyl-pentadecanoyl-ACP <=> Acyl-carrierprotein + fa6coa in the cytosol. hexadecanoyl-ACP:[acyl-carrier-protein] transferase (EC 2.3.1.0), encoded by COBRAProtein575.
- CoA + Tetradecanoyl-[acp] <=> Acyl-carrierprotein + tetradecanoyl-CoA(C14:0CoA) in the cytosol. stearyl-ACP:[acyl-carrier-protein] transferase (EC 2.3.1.1), encoded by COBRAProtein575.
- CoA + Octodecanoyl-ACP <=> Acyl-carrierprotein + Stearoyl-CoA in the cytosol. 3-Hydroxyoctodecanoyl-ACP:NADP+ oxidoreductase (EC 2.3.1.3), encoded by COBRAProtein575.
- CoA + Hexadecanoyl-[acp] <=> Acyl-carrierprotein + palmitoyl-CoA(n-C16:0CoA) in the cytosol. hexadecanoyl-ACP:[acyl-carrier-protein] transferase (EC 2.3.1.2), encoded by COBRAProtein575.
- FAD + palmitoyl-CoA(n-C16:0CoA) => FADH2 + trans-Hexadec-2-enoyl-CoA in the cytosol. Palmitoyl-CoA:oxygen 2-oxidoreductase (EC 1.3.8.7), encoded by COBRAProtein109.
- H2O + trans-Hexadec-2-enoyl-CoA <=> (S)-3-Hydroxyhexadecanoyl-CoA in the cytosol. enoyl-CoA hydratase (EC 4.2.1.17), encoded by COBRAProtein110.
- NAD+ + (S)-3-Hydroxyhexadecanoyl-CoA <=> NADH + H+ + 3-Oxopalmitoyl-CoA in the cytosol. 3-hydroxyacyl-CoA dehydrogenase (EC 1.1.1.35), encoded by COBRAProtein111. PMID 126154, 6768707.
- 4 H+ + CoA + 3-Oxopalmitoyl-CoA <=> Acetyl-CoA + tetradecanoyl-CoA(C14:0CoA) in the cytosol. acetyl-CoA acyltransferase (fadA) (EC 2.3.1.16), encoded by COBRAProtein112.
- ATP + Acetyl-CoA + HCO3- => H+ + ADP + Orthophosphate + Malonyl-CoA in the cytosol. acetyl-CoA carboxylase (EC 6.4.1.2), no gene assigned.
- Acetyl-CoA + Carboxybiotin-carboxyl-carrier protein <=> Malonyl-CoA + Holo-[carboxylase] in the cytosol. Acetyl-CoA:carbon-dioxide ligase (ADP-forming) (EC 6.4.1.2), encoded by COBRAProtein1109 and COBRAProtein464 and COBRAProtein465 and COBRAProtein467 and COBRAProtein468.
- ATP + HCO3- + Holo-[carboxylase] <=> H+ + ADP + Orthophosphate + Carboxybiotin-carboxyl-carrier protein in the cytosol. acetyl-CoA:carbon-dioxide ligase (ADP-forming) (EC 6.3.4.14), encoded by COBRAProtein1109 or COBRAProtein464 or COBRAProtein1110.
- CoA + 3-Oxotetradecanoyl-CoA <=> Acetyl-CoA + Lauroyl-CoA in the cytosol. acetyl-CoA acyltransferase (fadA) (EC 2.3.1.16), encoded by COBRAProtein112. PMID 4960894, 13513599.
- CoA + 3-Oxododecanoyl-CoA <=> Acetyl-CoA + Decanoyl-CoA in the cytosol. acetyl-CoA acyltransferase (fadA) (EC 2.3.1.16), encoded by COBRAProtein112.
- CoA + 3-Oxodecanoyl-CoA <=> Acetyl-CoA + Octanoyl-CoA in the cytosol. acetyl-CoA acyltransferase (fadA) (EC 2.3.1.16), encoded by COBRAProtein112.
- CoA + 3-Oxooctanoyl-CoA <=> Acetyl-CoA + Hexanoyl-CoA in the cytosol. acetyl-CoA acyltransferase (fadA) (EC 2.3.1.16), encoded by COBRAProtein112.
- CoA + 3-Oxohexanoyl-CoA <=> Butanoyl-CoA + Acetyl-CoA in the cytosol. acetyl-CoA C-acetyltransferase (atoB)/acetyl-CoA acyltransferase (fadA) (EC 2.3.1.9, 2.3.1.16), encoded by COBRAProtein478 or COBRAProtein477 or COBRAProtein476 or COBRAProtein475 or COBRAProtein112.
- CoA + Acetoacetyl-CoA <=> 2 Acetyl-CoA in the cytosol. acetyl-CoA C-acetyltransferase (atoB) (EC 2.3.1.9), encoded by COBRAProtein478 or COBRAProtein477 or COBRAProtein476 or COBRAProtein475.
- H2O + Acetyl-CoA + Acetoacetyl-CoA => H+ + CoA + (S)-3-Hydroxy-3-methylglutaryl-CoA in the cytosol. 3-Hydroxy-2-methylpropanoate:NAD+ oxidoreductase|3-hydroxyisobutyrate dehydrogenase|3-hydroxyacyl-CoA dehydrogenase (EC 4.2.1.17), encoded by COBRAProtein110.
- (S)-3-Hydroxy-3-methylglutaryl-CoA => Acetyl-CoA + Acetoacetate in the cytosol. hydroxymethylglutaryl-CoA lyase (EC 4.1.3.4), encoded by COBRAProtein484 or COBRAProtein483.
- Acetyl-CoA + 8-Amino-7-oxononanoate <=> CoA + 3-Oxodecanoyl-CoA in the cytosol. myristoyl-CoA:acetylCoA C-myristoyltransferase|acetyl-CoA C-acyltransferase (tetradecanoyl-CoA)|3-ketoacyl-CoA thiolase|acetul-CoA acyltransferase (tetradecanoyl-CoA), peroxisomal|myristoyl-CoA:acetylCoA C-myristoyltransferase|acetyl-CoA C-acyltransferase (tetradecanoyl-CoA) (r)|3oxoacyl-coa thiolase (c16:0) (EC 2.3.1.16), encoded by COBRAProtein112.
- NAD+ + (S)-Hydroxydecanoyl-CoA <=> NADH + H+ + 3-Oxodecanoyl-CoA in the cytosol. 3-hydroxyacyl-CoA dehydrogenase (EC 1.1.1.35), encoded by COBRAProtein111.
- Succinyl-CoA + Acetoacetate <=> Succinate + Acetoacetyl-CoA in the cytosol. 3-oxoacid CoA-transferase (EC 2.8.3.5), encoded by (COBRAProtein482 or COBRAProtein479) and (COBRAProtein481 or COBRAProtein480).
- NADH + H+ + Acetoacetate <=> NAD+ + (R)-3-Hydroxybutanoate in the cytosol. 3-hydroxybutyrate dehydrogenase (bdh) (EC 1.1.1.30), encoded by COBRAProtein486 or COBRAProtein485.
- Butanoyl-CoA + FAD => FADH2 + Crotonoyl-CoA in the cytosol. acyl-CoA dehydrogenase (EC 1.3.8.7), encoded by COBRAProtein109.
- H2O + Crotonoyl-CoA <=> (S)-3-Hydroxybutanoyl-CoA in the cytosol. enoyl-CoA hydratase (EC 4.2.1.17), encoded by COBRAProtein110.
- Isobutyryl-CoA <=> Butanoyl-CoA in the cytosol. isobutyryl-CoA mutase (EC 5.4.99.13), encoded by COBRAProtein1111.
- FAD + Hexanoyl-CoA => FADH2 + trans-Hex-2-enoyl-CoA in the cytosol. acyl-CoA dehydrogenase (EC 1.3.8.7), encoded by COBRAProtein109.
- H2O + trans-Hex-2-enoyl-CoA <=> (S)-Hydroxyhexanoyl-CoA in the cytosol. enoyl-CoA hydratase (EC 4.2.1.17), encoded by COBRAProtein110.
- NAD+ + (S)-Hydroxyhexanoyl-CoA <=> NADH + H+ + 3-Oxohexanoyl-CoA in the cytosol. 3-hydroxyacyl-CoA dehydrogenase (EC 1.1.1.35), encoded by COBRAProtein111.
- NADH + H+ + trans-Hex-2-enoyl-CoA => NAD+ + Hexanoyl-CoA in the cytosol. acyl-CoA dehydrogenase (hexanoyl-CoA) (EC 1.3.8.7), encoded by COBRAProtein109.
- FAD + Octanoyl-CoA => FADH2 + trans-Oct-2-enoyl-CoA in the cytosol. acyl-CoA dehydrogenase (EC 1.3.8.7), encoded by COBRAProtein109.
- H2O + trans-Oct-2-enoyl-CoA <=> (S)-Hydroxyoctanoyl-CoA in the cytosol. enoyl-CoA hydratase (EC 4.2.1.17), encoded by COBRAProtein110.
- NAD+ + (S)-Hydroxyoctanoyl-CoA <=> NADH + H+ + 3-Oxooctanoyl-CoA in the cytosol. 3-hydroxyacyl-CoA dehydrogenase (EC 1.1.1.35), encoded by COBRAProtein111.
- NADH + H+ + trans-Oct-2-enoyl-CoA => NAD+ + 8-Amino-7-oxononanoate in the cytosol. acyl-CoA dehydrogenase (octanoyl-CoA) (EC 1.3.8.7), encoded by COBRAProtein109.
- FAD + Decanoyl-CoA => FADH2 + trans-Dec-2-enoyl-CoA in the cytosol. acyl-CoA dehydrogenase (EC 1.3.8.7), encoded by COBRAProtein109.
- H2O + trans-Dec-2-enoyl-CoA <=> (S)-Hydroxydecanoyl-CoA in the cytosol. enoyl-CoA hydratase (EC 4.2.1.17), encoded by COBRAProtein110.
- NADH + H+ + trans-Dec-2-enoyl-CoA => NAD+ + Decanoyl-CoA in the cytosol. acyl-CoA dehydrogenase (decanoyl-CoA) (EC 1.3.8.7), encoded by COBRAProtein109.
- FAD + Lauroyl-CoA => FADH2 + 2-trans-Dodecenoyl-CoA in the cytosol. acyl-CoA dehydrogenase (EC 1.3.8.7), encoded by COBRAProtein109.
- H2O + 2-trans-Dodecenoyl-CoA <=> (S)-3-Hydroxydodecanoyl-CoA in the cytosol. enoyl-CoA hydratase (EC 4.2.1.17), encoded by COBRAProtein110.
- NAD+ + (S)-3-Hydroxydodecanoyl-CoA <=> NADH + H+ + 3-Oxododecanoyl-CoA in the cytosol. 3-hydroxyacyl-CoA dehydrogenase (EC 1.1.1.35), encoded by COBRAProtein111.
- NADH + H+ + 2-trans-Dodecenoyl-CoA => NAD+ + Lauroyl-CoA in the cytosol. acyl-CoA dehydrogenase (dodecanoyl-CoA) (EC 1.3.8.7), encoded by COBRAProtein109.
- FAD + tetradecanoyl-CoA(C14:0CoA) => 4 H+ + FADH2 + trans-Tetradec-2-enoyl-CoA in the cytosol. acyl-CoA dehydrogenase (EC 1.3.8.7), encoded by COBRAProtein109.
- H2O + trans-Tetradec-2-enoyl-CoA <=> (S)-3-Hydroxytetradecanoyl-CoA in the cytosol. enoyl-CoA hydratase (EC 4.2.1.17), encoded by COBRAProtein110.
- NAD+ + (S)-3-Hydroxytetradecanoyl-CoA <=> NADH + H+ + 3-Oxotetradecanoyl-CoA in the cytosol. 3-hydroxyacyl-CoA dehydrogenase (EC 1.1.1.35), encoded by COBRAProtein111. PMID 126154, 2894831.
- NADH + 5 H+ + trans-Tetradec-2-enoyl-CoA => NAD+ + tetradecanoyl-CoA(C14:0CoA) in the cytosol. acyl-CoA dehydrogenase (tetradecanoyl-CoA) (EC 1.3.8.7), encoded by COBRAProtein109.
- NADH + H+ + trans-Hexadec-2-enoyl-CoA => NAD+ + palmitoyl-CoA(n-C16:0CoA) in the cytosol. palmitoyl-CoA:electron-transfer flavoprotein 2,3-oxidoreductase (EC 1.3.8.7), encoded by COBRAProtein109.
- H+ + NADPH + 4-methyl-3-oxo-pentanoyl-ACP <=> NADP+ + 4-methyl-3-hydroxy-pentanoyl-ACP in the cytosol. 4-methyl-trans-pent-2-enoyl-ACP:NADP+ oxidoreductase (A-specific) (EC 1.1.1.0), encoded by COBRAProtein1086.
- 4-methyl-3-hydroxy-pentanoyl-ACP <=> H2O + 4-methyl-trans-pent-2-enoyl-ACP in the cytosol. 4-methyl-pentanoyl-ACP:malonyl-[acyl-carrier-protein] C-acyltransferase (decarboxylating) (EC 4.2.1.0), encoded by COBRAProtein1087.
- H+ + NADPH + 4-methyl-trans-pent-2-enoyl-ACP => NADP+ + 4-methyl-pentanoyl-ACP in the cytosol. 6-methyl-3-oxo-heptanoyl-ACP:NADP+ oxidoreductase (EC 1.3.1.0), encoded by COBRAProtein1088.
- H+ + Malonyl-[ACP] + 4-methyl-pentanoyl-ACP => CO2 + Acyl-carrierprotein + 6-methyl-3-oxo-heptanoyl-ACP in the cytosol. 6-methyl-3-hydroxy-heptanoyl-ACP hydro-lyase (EC 2.3.1.179), encoded by COBRAProtein565.
- H+ + NADPH + 6-methyl-3-oxo-heptanoyl-ACP <=> NADP+ + 6-methyl-3-hydroxy-heptanoyl-ACP in the cytosol. 6-methyl-trans-hept-2-enoyl-ACP:NADP+ oxidoreductase (A-specific) (EC 1.1.1.0), encoded by COBRAProtein1086.
- 6-methyl-3-hydroxy-heptanoyl-ACP <=> H2O + 6-methyl-trans-hept-2-enoyl-ACP in the cytosol. 6-methyl-heptanoyl-ACP:malonyl-[acyl-carrier-protein] C-acyltransferase (decarboxylating) (EC 4.2.1.0), encoded by COBRAProtein1087.
- H+ + NADPH + 6-methyl-trans-hept-2-enoyl-ACP => NADP+ + 6-methyl-heptanoyl-ACP in the cytosol. 8-methyl-3-oxo-nonanoyl-ACP:NADP+ oxidoreductase (EC 1.3.1.0), encoded by COBRAProtein1088.
- H+ + Malonyl-[ACP] + 6-methyl-heptanoyl-ACP => CO2 + Acyl-carrierprotein + 8-methyl-3-oxo-nonanoyl-ACP in the cytosol. 8-methyl-3-hydroxy-nonanoyl-ACP hydro-lyase (EC 2.3.1.179), encoded by COBRAProtein565.
- H+ + NADPH + 8-methyl-3-oxo-nonanoyl-ACP <=> NADP+ + 8-methyl-3-hydroxy-nonanoyl-ACP in the cytosol. 8-methyl-trans-non-2-enoyl-ACP:NADP+ oxidoreductase (A-specific) (EC 1.1.1.0), encoded by COBRAProtein1086.
- 8-methyl-3-hydroxy-nonanoyl-ACP <=> H2O + 8-methyl-trans-non-2-enoyl-ACP in the cytosol. 8-methyl-nonanoyl-ACP:malonyl-[acyl-carrier-protein] C-acyltransferase (decarboxylating) (EC 4.2.1.0), encoded by COBRAProtein1087.
- H+ + NADPH + 8-methyl-trans-non-2-enoyl-ACP => NADP+ + 8-methyl-nonanoyl-ACP in the cytosol. 10-methyl-3-oxo-undecanoyl-ACP:NADP+ oxidoreductase (EC 1.3.1.0), encoded by COBRAProtein1088.
- H+ + Malonyl-[ACP] + 8-methyl-nonanoyl-ACP => CO2 + Acyl-carrierprotein + 10-methyl-3-oxo-undecanoyl-ACP in the cytosol. 10-methyl-3-hydroxy-undecanoyl-ACP hydro-lyase (EC 2.3.1.179), encoded by COBRAProtein565.
- H+ + NADPH + 10-methyl-3-oxo-undecanoyl-ACP <=> NADP+ + 10-methyl-3-hydroxy-undecanoyl-ACP in the cytosol. 10-methyl-trans-undec-2-enoyl-ACP:NADP+ oxidoreductase (A-specific) (EC 1.1.1.0), encoded by COBRAProtein1086.
- 10-methyl-3-hydroxy-undecanoyl-ACP <=> H2O + 10-methyl-trans-undec-2-enoyl-ACP in the cytosol. 10-methyl-undecanoyl-ACP:malonyl-[acyl-carrier-protein] C-acyltransferase (decarboxylating) (EC 4.2.1.0), encoded by COBRAProtein1087.
- H+ + NADPH + 10-methyl-trans-undec-2-enoyl-ACP => NADP+ + 10-methyl-undecanoyl-ACP in the cytosol. 12-methyl-3-oxo-tridecanoyl-ACP:NADP+ oxidoreductase (EC 1.3.1.0), encoded by COBRAProtein1088.
- H+ + Malonyl-[ACP] + 10-methyl-undecanoyl-ACP => CO2 + Acyl-carrierprotein + 12-methyl-3-oxo-tridecanoyl-ACP in the cytosol. 12-methyl-3-hydroxy-tridecanoyl-ACP hydro-lyase (EC 2.3.1.179), encoded by COBRAProtein565.
- H+ + NADPH + 12-methyl-3-oxo-tridecanoyl-ACP <=> NADP+ + 12-methyl-3-hydroxy-tridecanoyl-ACP in the cytosol. 12-methyl-trans-tridec-2-enoyl-ACP:NADP+ oxidoreductase (A-specific) (EC 1.1.1.0), encoded by COBRAProtein1086.
- 12-methyl-3-hydroxy-tridecanoyl-ACP <=> H2O + 12-methyl-trans-tridec-2-enoyl-ACP in the cytosol. 12-methyl-tridecanoyl-ACP:malonyl-[acyl-carrier-protein] C-acyltransferase (decarboxylating) (EC 4.2.1.0), encoded by COBRAProtein1087.
- H+ + NADPH + 12-methyl-trans-tridec-2-enoyl-ACP => NADP+ + 12-methyl-tridecanoyl-ACP in the cytosol. 14-methyl-3-oxo-pentadecanoyl-ACP:NADP+ oxidoreductase (EC 1.3.1.0), encoded by COBRAProtein1088.
- H+ + Malonyl-[ACP] + 12-methyl-tridecanoyl-ACP => CO2 + Acyl-carrierprotein + 14-methyl-3-oxo-pentadecanoyl-ACP in the cytosol. 14-methyl-3-hydroxy-pentadecanoyl-ACP hydro-lyase (EC 2.3.1.179), encoded by COBRAProtein565.
- H+ + NADPH + 14-methyl-3-oxo-pentadecanoyl-ACP <=> NADP+ + 14-methyl-3-hydroxy-pentadecanoyl-ACP in the cytosol. 14-methyl-trans-pentadec-2-enoyl-ACP:NADP+ oxidoreductase (A-specific) (EC 1.1.1.0), encoded by COBRAProtein1086.
- 14-methyl-3-hydroxy-pentadecanoyl-ACP <=> H2O + 14-methyl-trans-pentadec-2-enoyl-ACP in the cytosol. 4-methyl-trans-hex-2-enoyl-ACP:NAD+ oxidoreductase (A-specific) (EC 4.2.1.0), encoded by COBRAProtein1087.
- H+ + NADPH + 14-methyl-trans-pentadec-2-enoyl-ACP => NADP+ + 14-methyl-pentadecanoyl-ACP in the cytosol. 6-methyl-trans-oct-2-enoyl-ACP:NAD+ oxidoreductase (A-specific) (EC 1.3.1.0), encoded by COBRAProtein1088.
- NADH + H+ + 14-methyl-trans-pentadec-2-enoyl-ACP => NAD+ + 14-methyl-pentadecanoyl-ACP in the cytosol. 14-methyl-hexa-decanoyl-ACP:[acyl-carrier-protein] transferase (EC 1.3.1.0), encoded by COBRAProtein1089.
- NADH + H+ + 12-methyl-trans-tridec-2-enoyl-ACP => NAD+ + 12-methyl-tridecanoyl-ACP in the cytosol. 12-methyl-tetra-decanoyl-ACP:[acyl-carrier-protein] transferase (EC 1.3.1.0), encoded by COBRAProtein1089.

Subsystem: Fatty acid and Lipid